# Cardiolipin Biosynthesis CL(16:0/i-20:0/24:0/24:0) (SMP0209159)

Organism: Homo sapiens
Category: Metabolite Pathway / Metabolic

## Summary
Cardiolipin (CL) is an important component of the inner mitochondrial membrane where it constitutes about 20% of the total lipid composition. It is essential for the optimal function of numerous enzymes that are involved in mitochondrial energy metabolism (Wikipedia). Cardiolipin biosynthesis occurs mainly in the mitochondria, but there also exists an alternative synthesis route for CDP-diacylglycerol that takes place in the endoplasmic reticulum. This second route may supplement this pathway. All membrane-localized enzymes are coloured dark green in the image. First, dihydroxyacetone phosphate (or glycerone phosphate) from glycolysis is used by the cytosolic enzyme glycerol-3-phosphate dehydrogenase [NAD(+)] to synthesize sn-glycerol 3-phosphate. Second, the mitochondrial outer membrane enzyme glycerol-3-phosphate acyltransferase esterifies an acyl-group to the sn-1 position of sn-glycerol 3-phosphate to form 1-acyl-sn-glycerol 3-phosphate (lysophosphatidic acid or LPA). Third, the enzyme 1-acyl-sn-glycerol-3-phosphate acyltransferase converts LPA into phosphatidic acid (PA or 1,2-diacyl-sn-glycerol 3-phosphate) by esterifying an acyl-group to the sn-2 position of the glycerol backbone. PA is then transferred to the inner mitochondrial membrane to continue cardiolipin synthesis. Fourth, magnesium-dependent phosphatidate cytidylyltransferase catalyzes the conversion of PA into CDP-diacylglycerol. Fifth, CDP-diacylglycerol--glycerol-3-phosphate 3-phosphatidyltransferase synthesizes phosphatidylglycerophosphate (PGP). Sixth, phosphatidylglycerophosphatase and protein-tyrosine phosphatase dephosphorylates PGP to form phosphatidylglycerol (PG). Last, cardiolipin synthase catalyzes the synthesis of cardiolipin by transferring a phosphatidyl group from a second CDP-diacylglycerol to PG. It requires a divalent metal cation cofactor.

## Reactions among these elements
1. Dihydroxyacetone phosphate + NADH => Glycerol 3-phosphate + NAD; enzyme: Glycerol-3-phosphate dehydrogenase [NAD(+)], cytoplasmic (GPD1)

## Proteins
Glycerol-3-phosphate dehydrogenase [NAD(+)], cytoplasmic (GPD1, P21695); 1-Acyl-sn-glycerol-3-phosphate acyltransferase epsilon (AGPAT5, Q9NUQ2); Phosphatidate cytidylyltransferase 2 (CDS2, O95674); CDP-diacylglycerol--glycerol-3-phosphate 3-phosphatidyltransferase, mitochondrial (PGS1, Q32NB8); Phosphatidylglycerophosphatase and protein-tyrosine phosphatase 1 (PTPMT1, Q8WUK0); Cardiolipin synthase (CRLS1, Q9UJA2); Glycerol-3-phosphate acyltransferase

## Genes in the diagram
GPAM

## Metabolites
CDP-DG(24:0/24:0); Coenzyme A; Cytidine monophosphate; Cytidine triphosphate; Dihydroxyacetone phosphate; Glycerol 3-phosphate; Hydrogen Ion; Isoeicosanoyl-CoA; LysoPA(16:0/0:0); NAD; NADH; PG(16:0/16:0); Phosphate; Pyrophosphate; Water

## References
PMID 16678169, PMID 21173190, PMID 22409430, PMID 16460752, PMID 24549054, PMID 7772607, PMID 14702039, PMID 17974005